fumarateanerobicNO3 (SBRG/MetPath): genome-scale metabolic model of Escherichia coli str. K-12 substr. MG1655
File fumarateanerobicNO3.mat in the GitHub repository SBRG/MetPath.

The model has 2581 reactions, 1805 metabolites and 1366 genes. Metabolites by compartment: cytosol 1039, periplasm 442, extracellular space 324.

Subsystems (reactions, genes):
- Transport, Inner Membrane: 332, 248
- Exchange and demand reactions: 323, 0
- Transport, Outer Membrane Porin: 270, 7
- Glycerophospholipid Metabolism: 246, 24
- Cofactor and Prosthetic Group Biosynthesis: 219, 179
- Alternate Carbon Metabolism: 195, 178
- Nucleotide Salvage Pathway: 140, 78
- Cell Envelope Biosynthesis: 134, 53
- Inorganic Ion Transport and Metabolism: 112, 82
- Lipopolysaccharide Biosynthesis / Recycling: 71, 56
- Oxidative Phosphorylation: 52, 99
- Transport, Outer Membrane: 46, 24
- Membrane Lipid Metabolism: 41, 15
- Arginine and Proline Metabolism: 40, 41
- Murein Recycling: 38, 29
- Unassigned: 27, 34
- Purine and Pyrimidine Biosynthesis: 25, 22
- Tyrosine, Tryptophan, and Phenylalanine Metabolism: 23, 24
- tRNA Charging: 22, 24
- Glycolysis/Gluconeogenesis: 22, 33
- Threonine and Lysine Metabolism: 19, 20
- Valine, Leucine, and Isoleucine Metabolism: 16, 15
- Methionine Metabolism: 15, 15
- Murein Biosynthesis: 15, 10
- Citric Acid Cycle: 14, 22
- Glycine and Serine Metabolism: 14, 15
- Nitrogen Metabolism: 13, 16
- Cysteine Metabolism: 13, 25
- Pentose Phosphate Pathway: 12, 15
- Pyruvate Metabolism: 10, 39
- Histidine Metabolism: 10, 9
- Methylglyoxal Metabolism: 9, 8
- Alanine and Aspartate Metabolism: 9, 12
- Folate Metabolism: 9, 10
- Anaplerotic Reactions: 8, 10
- Intracellular demand: 6, 0
- Glutamate Metabolism: 6, 11
- Glyoxylate Metabolism: 4, 4
- Extracellular exchange: 1, 0